One subsystem of m9-EX_cit_e:7.44Context_Model (extrevaro/e-merlin), a genome-scale metabolic model of Pseudomonas putida KT2440: 3 reactions and 1 gene.
The model file names no subsystems; reactions are grouped by the subsystem or pathway that their identifiers have in BiGG, VMH, KEGG or MetaCyc, so a group may be only a fragment of its pathway.

reaction | equation | compartment | EC | gene rule | PMID
TRNA guanosine34 transglycosylase  trnahis | 7-aminomethyl-7-deazaguanine + TRNA(His) → Guanine + L Histidyl tRNA His preQ1 modified | cytosol | - | PP_0833 | -
TRNA guanosine34 transglycosylase  trnatyr | 7-aminomethyl-7-deazaguanine + TRNA(Tyr) → Guanine + TRNA Tyr preQ1 modified | cytosol | - | PP_0833 | -
TRNA guanosine34 transglycosylase  trnaasp | 7-aminomethyl-7-deazaguanine + TRNA(Asp) → Guanine + TRNA Asp preQ1 modified | cytosol | - | PP_0833 | -

Subsystem: Cofactor and Prosthetic Group Biosynthesis, Queuosine biosynthesis